A KEGG organism pathway
Organism: Psychrobacter sp. G (Prokaryotes > Bacteria > other Gammaproteobacteria > Psychrobacter)
The steps and any description are KEGG's general ones. This genome's genes are matched to them by orthology.

## Reaction sequence 1
Step 1: GTP => Formamidopyrimidine nucleoside triphosphate. GTP + H2O <=> Formamidopyrimidine nucleoside triphosphate (R00428, EC 3.5.4.16). Catalysed by GTP cyclohydrolase IA: PSYCG_07470.
Step 2: Formamidopyrimidine nucleoside triphosphate => 2,5-Diaminopyrimidine nucleoside triphosphate. Formamidopyrimidine nucleoside triphosphate + H2O <=> 2,5-Diaminopyrimidine nucleoside triphosphate + Formate (R05046, EC 3.5.4.16). Catalysed by GTP cyclohydrolase IA: PSYCG_07470.
Step 3: 2,5-Diaminopyrimidine nucleoside triphosphate <=> 2,5-Diamino-6-(5'-triphosphoryl-3',4'-trihydroxy-2'-oxopentyl)-amino-4-oxopyrimidine (R05048, EC 3.5.4.16). Catalysed by GTP cyclohydrolase IA: PSYCG_07470.
Step 4: 2,5-Diamino-6-(5'-triphosphoryl-3',4'-trihydroxy-2'-oxopentyl)-amino-4-oxopyrimidine => 7,8-Dihydroneopterin 3'-triphosphate. 7,8-Dihydroneopterin 3'-triphosphate + H2O <=> 2,5-Diamino-6-(5'-triphosphoryl-3',4'-trihydroxy-2'-oxopentyl)-amino-4-oxopyrimidine (R04639, EC 3.5.4.16). Catalysed by GTP cyclohydrolase IA: PSYCG_07470.
Step 5: 7,8-Dihydroneopterin 3'-triphosphate => 6-Carboxy-5,6,7,8-tetrahydropterin. 7,8-Dihydroneopterin 3'-triphosphate + H2O <=> 6-Carboxy-5,6,7,8-tetrahydropterin + Acetaldehyde + Triphosphate (R09959, EC 4.1.2.50). Catalysed by 6-pyruvoyltetrahydropterin/6-carboxytetrahydropterin synthase: PSYCG_07840.
Step 6: 6-Carboxy-5,6,7,8-tetrahydropterin => 7-Carboxy-7-carbaguanine. 6-Carboxy-5,6,7,8-tetrahydropterin <=> 7-Carboxy-7-carbaguanine + Ammonia (R10002, EC 4.3.99.3). Catalysed by 7-carboxy-7-deazaguanine synthase: PSYCG_04120.
Step 7: 7-Carboxy-7-carbaguanine => 7-Cyano-7-carbaguanine. 2 ATP + Ammonia + 7-Carboxy-7-carbaguanine <=> 2 AMP + 2 Diphosphate + 7-Cyano-7-carbaguanine (R09978, EC 6.3.4.20). Catalysed by 7-cyano-7-deazaguanine synthase: PSYCG_04365.
Step 8: 7-Cyano-7-carbaguanine => 7-Aminomethyl-7-carbaguanine. 7-Aminomethyl-7-carbaguanine + 2 NADP+ <=> 7-Cyano-7-carbaguanine + 2 NADPH + 2 H+ (R07605, EC 1.7.1.13). Catalysed by 7-cyano-7-deazaguanine reductase: PSYCG_02590.

## Reaction sequence 2
Step 1: GTP => (8S)-3',8-Cyclo-7,8-dihydroguanosine 5'-triphosphate. GTP + S-Adenosyl-L-methionine + Reduced acceptor <=> (8S)-3',8-Cyclo-7,8-dihydroguanosine 5'-triphosphate + 5'-Deoxyadenosine + L-Methionine + Acceptor (R09394, EC 4.1.99.22). Catalysed by GTP 3',8-cyclase: PSYCG_04080.
Step 2: (8S)-3',8-Cyclo-7,8-dihydroguanosine 5'-triphosphate => Precursor Z. (8S)-3',8-Cyclo-7,8-dihydroguanosine 5'-triphosphate + H2O <=> Precursor Z + Diphosphate (R11372, EC 4.6.1.17). Catalysed by cyclic pyranopterin monophosphate synthase: PSYCG_04065.
Step 3: Precursor Z => Molybdopterin. Precursor Z + 2 Thiocarboxy-[sulfur-carrier protein] <=> Molybdopterin + 2 Sulfur-carrier protein (R09395, EC 2.8.1.12). Catalysed by molybdopterin synthase catalytic subunit: PSYCG_04055.
Step 4: Molybdopterin => Adenylated molybdopterin. ATP + Molybdopterin <=> Diphosphate + Adenylated molybdopterin (R09726, EC 2.7.7.75). Catalysed by molybdopterin adenylyltransferase: PSYCG_04075.
Step 5: Adenylated molybdopterin => Molybdoenzyme molybdenum cofactor. Adenylated molybdopterin + Molybdate <=> Molybdoenzyme molybdenum cofactor + AMP + H2O (R09735, EC 2.10.1.1). Catalysed by molybdopterin molybdotransferase: PSYCG_04085.

## Reaction sequence 3 (genes listed for only part of it)
Step 1: GTP => Formamidopyrimidine nucleoside triphosphate. Reaction R00428 (PSYCG_07470), as in step 1 of reaction sequence 1.
Step 2: Formamidopyrimidine nucleoside triphosphate => 2,5-Diaminopyrimidine nucleoside triphosphate. Reaction R05046 (PSYCG_07470), as in step 2 of reaction sequence 1.
Step 3: 2,5-Diaminopyrimidine nucleoside triphosphate => 2,5-Diamino-6-(5'-triphosphoryl-3',4'-trihydroxy-2'-oxopentyl)-amino-4-oxopyrimidine. Reaction R05048 (PSYCG_07470), as in step 3 of reaction sequence 1.
Step 4: 2,5-Diamino-6-(5'-triphosphoryl-3',4'-trihydroxy-2'-oxopentyl)-amino-4-oxopyrimidine => 7,8-Dihydroneopterin 3'-triphosphate. Reaction R04639 (PSYCG_07470), as in step 4 of reaction sequence 1.
Step 5: 7,8-Dihydroneopterin 3'-triphosphate => Dihydroneopterin phosphate. Reaction R04638. No gene is listed for this step.
Step 6: Dihydroneopterin phosphate => 7,8-Dihydroneopterin. Reaction R04621. No gene is listed for this step.
Step 7: 7,8-Dihydroneopterin => 6-(Hydroxymethyl)-7,8-dihydropterin. 7,8-Dihydroneopterin <=> Glycolaldehyde + 6-(Hydroxymethyl)-7,8-dihydropterin (R03504, EC 4.1.2.25). Catalysed by 7,8-dihydroneopterin aldolase/epimerase/oxygenase: PSYCG_06330.
Step 8: 6-(Hydroxymethyl)-7,8-dihydropterin => 6-Hydroxymethyl-7,8-dihydropterin diphosphate. ATP + 6-(Hydroxymethyl)-7,8-dihydropterin <=> AMP + 6-Hydroxymethyl-7,8-dihydropterin diphosphate (R03503, EC 2.7.6.3). Catalysed by 2-amino-4-hydroxy-6-hydroxymethyldihydropteridine diphosphokinase: PSYCG_00825, PSYCG_06335.
Step 9: From the product of step 7: 6-(Hydroxymethyl)-7,8-dihydropterin => Dihydropteroate. 6-(Hydroxymethyl)-7,8-dihydropterin + 4-Aminobenzoate <=> Dihydropteroate + H2O (R03066, EC 2.5.1.15). Catalysed by dihydropteroate synthase: folP (PSYCG_10950).
Step 10: From the product of step 8: 6-Hydroxymethyl-7,8-dihydropterin diphosphate => Dihydropteroate. 6-Hydroxymethyl-7,8-dihydropterin diphosphate + 4-Aminobenzoate <=> Diphosphate + Dihydropteroate (R03067, EC 2.5.1.15). Catalysed by dihydropteroate synthase: folP.
Step 11: Dihydropteroate => Dihydrofolate. ATP + Dihydropteroate + L-Glutamate <=> ADP + Orthophosphate + Dihydrofolate (R02237, EC 6.3.2.12, 6.3.2.17). Catalysed by dihydrofolate synthase / folylpolyglutamate synthase: PSYCG_02630.
Step 12: Dihydrofolate <=> Tetrahydrofolate. Tetrahydrofolate + NAD+ <=> Dihydrofolate + NADH + H+ (R00936, EC 1.5.1.3). Catalysed by dihydrofolate reductase: PSYCG_12505. Alternatively: Tetrahydrofolate + NADP+ <=> Dihydrofolate + NADPH + H+ (R00939, EC 1.5.1.3). Catalysed by dihydrofolate reductase: PSYCG_12505.

## Further reactions
  GTP => 2,5-Diamino-6-(5-phospho-D-ribosylamino)pyrimidin-4(3H)-one. GTP + 4 H2O <=> Formate + 2,5-Diamino-6-(5-phospho-D-ribosylamino)pyrimidin-4(3H)-one + 2 Orthophosphate (R00425, EC 3.5.4.25). Catalysed by GTP cyclohydrolase II: PSYCG_01445; 3,4-dihydroxy 2-butanone 4-phosphate synthase / GTP cyclohydrolase II: PSYCG_00715.
  7,8-Dihydroneopterin 3'-triphosphate => 6-Pyruvoyltetrahydropterin. 7,8-Dihydroneopterin 3'-triphosphate <=> 6-Pyruvoyltetrahydropterin + Triphosphate (R04286, EC 4.2.3.12). Catalysed by 6-pyruvoyltetrahydropterin/6-carboxytetrahydropterin synthase: PSYCG_07840.
  7,8-Dihydroneopterin => 7,8-Dihydroxanthopterin. 7,8-Dihydroneopterin + Oxygen <=> 7,8-Dihydroxanthopterin + Formate + Glycolaldehyde (R11037, EC 1.13.11.81). Catalysed by 7,8-dihydroneopterin aldolase/epimerase/oxygenase: PSYCG_06330.
  7,8-Dihydroneopterin <=> 7,8-Dihydromonapterin (R11073, EC 5.1.99.8). Catalysed by 7,8-dihydroneopterin aldolase/epimerase/oxygenase: PSYCG_06330.
  Dihydrofolate <=> Folate. Dihydrofolate + NAD+ <=> Folate + NADH + H+ (R02235, EC 1.5.1.3). Catalysed by dihydrofolate reductase: PSYCG_12505.
  Folate => Tetrahydrofolate. Tetrahydrofolate + 2 NAD+ <=> Folate + 2 NADH + 2 H+ (R00937, EC 1.5.1.3). Catalysed by dihydrofolate reductase: PSYCG_12505.
  Tetrahydrofolate <=> THF-L-glutamate. ATP + Tetrahydrofolate + L-Glutamate <=> ADP + Orthophosphate + THF-L-glutamate (R00942, EC 6.3.2.17). Catalysed by dihydrofolate synthase / folylpolyglutamate synthase: PSYCG_02630.
  Folate => Tetrahydrofolate. Tetrahydrofolate + 2 NADP+ <=> Folate + 2 NADPH + 2 H+ (R00940, EC 1.5.1.3). Catalysed by dihydrofolate reductase: PSYCG_12505.
  Dihydrofolate <=> Folate. Dihydrofolate + NADP+ <=> Folate + NADPH + H+ (R02236, EC 1.5.1.3). Catalysed by dihydrofolate reductase: PSYCG_12505.
  Tetrahydrobiopterin => 4a-Hydroxytetrahydrobiopterin. L-Phenylalanine + Tetrahydrobiopterin + Oxygen <=> L-Tyrosine + 4a-Hydroxytetrahydrobiopterin (R07211, EC 1.14.16.1). Catalysed by phenylalanine-4-hydroxylase: PSYCG_08145.
  4a-Hydroxytetrahydrobiopterin => Dihydrobiopterin. 4a-Hydroxytetrahydrobiopterin <=> Dihydrobiopterin + H2O (R04734, EC 4.2.1.96). Catalysed by 4a-hydroxytetrahydrobiopterin dehydratase: PSYCG_00905, phhB (PSYCG_08140).
  7,8-Dihydrobiopterin => Tetrahydrobiopterin. Tetrahydrobiopterin + NADP+ <=> 7,8-Dihydrobiopterin + NADPH + H+ (R11765, EC 1.5.1.3, 1.5.1.33). Catalysed by dihydrofolate reductase: PSYCG_12505; pteridine reductase: PSYCG_05220.
  Molybdoenzyme molybdenum cofactor => Guanylyl molybdenum cofactor. Molybdoenzyme molybdenum cofactor + GTP <=> Guanylyl molybdenum cofactor + Diphosphate (R11581, EC 2.7.7.77). Catalysed by molybdenum cofactor guanylyltransferase: PSYCG_04070.
  Molybdoenzyme molybdenum cofactor => Cytidylyl molybdenum cofactor. Molybdoenzyme molybdenum cofactor + CTP <=> Cytidylyl molybdenum cofactor + Diphosphate (R11582, EC 2.7.7.76). Catalysed by molybdenum cofactor cytidylyltransferase: PSYCG_09605.
  Chorismate => 4-Amino-4-deoxychorismate. Chorismate + L-Glutamine <=> 4-Amino-4-deoxychorismate + L-Glutamate (R01716, EC 2.6.1.85). Catalysed by para-aminobenzoate synthetase component I: PSYCG_11845.
  4-Amino-4-deoxychorismate => 4-Aminobenzoate. 4-Amino-4-deoxychorismate <=> 4-Aminobenzoate + Pyruvate (R05553, EC 4.1.3.38). Catalysed by 4-amino-4-deoxychorismate lyase: PSYCG_00965.
  Biopterin => Tetrahydrobiopterin. Tetrahydrobiopterin + 2 NADP+ <=> Biopterin + 2 NADPH + 2 H+ (R01812, EC 1.5.1.33). Catalysed by pteridine reductase: PSYCG_05220.
  Biopterin => 7,8-Dihydrobiopterin. 7,8-Dihydrobiopterin + NADP+ <=> Biopterin + NADPH + H+ (R12644, EC 1.5.1.33). Catalysed by pteridine reductase: PSYCG_05220.
  THF-polyglutamate <=> THF-polyglutamate. ATP + THF-polyglutamate(n) + L-Glutamate <=> ADP + Orthophosphate + THF-polyglutamate(n+1) (R04241, EC 6.3.2.17). Catalysed by dihydrofolate synthase / folylpolyglutamate synthase: PSYCG_02630.

Name of this pathway: Folate biosynthesis - Psychrobacter sp. G
KEGG pathway pso00790
Class: Metabolism > Metabolism of cofactors and vitamins

## Modules complete in this genome
  Molybdenum cofactor biosynthesis, GTP => molybdenum cofactor (M00880)
  PreQ1 biosynthesis, GTP => 7-Aminomethyl-7-deazaguanine (M00988)
